Biotin metabolism in an organism or community that the file does not name
Subsystem of Oleispira_sp_MAG_01_testmultiplegenomes (TheMEMOLab/SalmonMicrobialGenomeAtlas_SMGA), a genome-scale metabolic model of an organism or community that the file does not name. It holds 6 reactions and 5 genes.
The model file names no subsystems; reactions are grouped by the subsystem or pathway that their identifiers have in BiGG, VMH, KEGG or MetaCyc, so a group may be only a fragment of its pathway.

1. biotin CoA ligase AMP forming, EC 6.2.1.11, 6.3.4.10, 6.3.4.11
   ATP + Biotin => Diphosphate + Biotinyl 5 AMP  (cytosol)
   Genes: Oleispira_sp._MAG_01__testmultiplegenomes.RAST.CDS.937

2. Biotinyl 5 AMP apo carboxylase ligase AMP forming, EC 6.3.4.10, 6.3.4.11, 6.3.4.15
   Biotinyl 5 AMP + Apocarboxylase (Lys residue) <=> H+ + AMP + Holocarboxylase (biotin covalent bound to Lys residue of apoC)  (cytosol)
   Genes: Oleispira_sp._MAG_01__testmultiplegenomes.RAST.CDS.937

3. 6 Carboxyhexanoyl CoA L alanine C carboxyhexanoyltransferase decarboxylating, EC 2.3.1.47
   H+ + L-Alanine + Pimeloyl-CoA => CO2 + CoA + 8-Amino-7-oxononanoate  (cytosol)
   Genes: Oleispira_sp._MAG_01__testmultiplegenomes.RAST.CDS.2986

4. S Adenosyl L methionine 8 amino 7 oxononanoate aminotransferase, EC 2.6.1.62
   S-Adenosyl-L-methionine + 8-Amino-7-oxononanoate <=> S-Adenosyl-4-methylthio-2-oxobutanoate + 7,8-Diaminononanoate  (cytosol)
   Genes: Oleispira_sp._MAG_01__testmultiplegenomes.RAST.CDS.2987

5. 7 8 Diaminononanoate carbon dioxide cyclo ligase, EC 6.3.3.3
   ATP + CO2 + 7,8-Diaminononanoate => 3 H+ + ADP + Phosphate + Dethiobiotin  (cytosol)
   Genes: Oleispira_sp._MAG_01__testmultiplegenomes.RAST.CDS.2983

6. pimelyl acyl carrier protein methyl ester hydrolase, EC 3.1.1.85
   H2O + O-[S-(6-methoxycarbonylhexanoyl)pantetheine-4'-phosphoryl]-L-serine(1-) residue <=> Methanol + 7-Hydroxy-7-oxoheptanoyl-[acyl-carrier protein]  (cytosol)
   Genes: Oleispira_sp._MAG_01__testmultiplegenomes.RAST.CDS.2984